Arginine and proline metabolism in Agathobacter rectalis ATCC 33656
Subsystem of 515619.6 (emmamglass/Bacterial_Pathogens_GENRE_Database), a genome-scale metabolic model of Agathobacter rectalis ATCC 33656. It holds 24 reactions and 28 genes.
The model file names no subsystems; reactions are grouped by the subsystem or pathway that their identifiers have in BiGG, VMH, KEGG or MetaCyc, so a group may be only a fragment of its pathway.
Identifiers like ere:EUBREC_1178 are KEGG genes, often of other species, which seem to stand in for this genome's matching genes.

1. 1-pyrroline-5-carboxylate reductase, EC 1.5.1.2
   NADP + L-Proline ⇌ 1-Pyrroline-5-carboxylate + NADPH + 2 H+  (cytosol)
   Genes: ere:EUBREC_1178 or fpla:A4U99_07255

2. 1-pyrroline-5-carboxylate reductase, EC 1.5.1.2
   NAD + L-Proline ⇌ NADH + 2 H+ + 1-Pyrroline-5-carboxylate  (cytosol)
   Genes: ere:EUBREC_1178 or fpla:A4U99_07255

3. HPROa, EC 1.5.1.2
   trans-4-Hydroxy-L-proline + NAD ⇌ 3-Hydroxy-L-1-pyrroline-5-carboxylate + NADH + 2 H+  (cytosol)
   Genes: ere:EUBREC_1178 or fpla:A4U99_07255

4. L-hydroxyproline dehydrogenase (NADP), EC 1.5.1.2
   NADP + trans-4-Hydroxy-L-proline ⇌ NADPH + 2 H+ + 3-Hydroxy-L-1-pyrroline-5-carboxylate  (cytosol)
   Genes: ere:EUBREC_1178 or fpla:A4U99_07255

5. 2-N-acetyl-L-ornithine:2-oxoglutarate 5-aminotransferase, EC 2.6.1.11
   N-Acetylornithine + 2-Oxoglutarate ⇌ 2-Acetamido-5-oxopentanoate + L-Glutamate  (cytosol)
   Genes: ere:EUBREC_1611 or ere:EUBREC_0097

6. 2-N-acetyl-L-ornithine:L-glutamate N-acetyltransferase, EC 2.3.1.35
   L-Glutamate + N-Acetylornithine ⇌ Ornithine + N-Acetyl-L-glutamate  (cytosol)
   Genes: ere:EUBREC_1176

7. Carbamoyl-phosphate:L-ornithine carbamoyltransferase, EC 2.1.3.3
   Ornithine + Carbamoylphosphate → Phosphate + H+ + Citrulline  (cytosol)
   Genes: ere:EUBREC_0057

8. ACETYLGLUTKIN-RXN, EC 2.7.2.8
   ATP + N-Acetyl-L-glutamate ⇌ ADP + n-acetylglutamyl-phosphate  (cytosol)
   Genes: ere:EUBREC_1610

9. N-Acetyl-G-Glutamyl-Phosphate Reductase, Irreversible, Mitochondrial, EC 1.2.1.38
   n-acetylglutamyl-phosphate + NADPH + H+ ⇌ NADP + Phosphate + 2-Acetamido-5-oxopentanoate  (cytosol)
   Genes: ere:EUBREC_1608

10. Amino-Acid N-Acetyltransferase, EC 2.3.1.1
   Acetyl-CoA + L-Glutamate → CoA + H+ + N-Acetyl-L-glutamate  (cytosol)
   Genes: ere:EUBREC_1176 or ere:EUBREC_1609 or bsr:I33_2140

11. L-erythro-4-Hydroxyglutamate:2-oxoglutarate aminotransferase, EC 2.6.1.1, 2.6.1.23
   (2S,4R)-2-amino-4-hydroxypentanedioate + 2-Oxoglutarate ⇌ (2R)-2-hydroxy-4-oxopentanedioate + L-Glutamate  (cytosol)
   Genes: ere:EUBREC_0560

12. ATP-L-glutamate 5-phosphotransferase, EC 2.7.2.11
   ATP + L-Glutamate ⇌ ADP + L-Glutamyl 5-phosphate  (cytosol)
   Genes: ere:EUBREC_1648

13. Glutamate-5-Semialdehyde Dehydrogenase, Glyoxysome, EC 1.2.1.41
   L-Glutamyl 5-phosphate + NADPH + H+ → L-Glutamate5-semialdehyde + NADP + Phosphate  (cytosol)
   Genes: ere:EUBREC_1651

14. Urea-1-carboxylate amidohydrolase, EC 3.5.1.54
   Allophanate + H2O + 3 H+ → 2 CO2 + 2 NH3  (cytosol)
   Genes: ndp:E2C04_14660

15. rxn05776, EC 3.4.11.5
   L-Proline → H2O  (cytosol)
   Genes: tvi:Thivi_2071

16. ARGDC, EC 4.1.1.19
   L-Arginine + H+ ⇌ Agmatine + CO2  (cytosol)
   Genes: ere:EUBREC_3277 or ere:EUBREC_3345

17. AGMATINE-DEIMINASE-RXN, EC 3.5.3.12
   H2O + Agmatine → N-Carbamoylputrescine + NH3  (cytosol)
   Genes: ere:EUBREC_3341

18. N-Carbamoylputrescine amidohydrolase, EC 3.5.1.53
   N-Carbamoylputrescine + H2O + 2 H+ → CO2 + NH3 + Putrescine  (cytosol)
   Genes: ere:EUBREC_3340

19. Acetyl-Coa:Putrescine N-Acetyltransferase, EC 2.3.1.57
   Putrescine + Acetyl-CoA → N-Acetylputrescine + CoA + H+  (cytosol)
   Genes: pln:Plano_2331 or kol:Kole_1186 or nac:AQV86_03815 or hmu:Hmuk_3105

20. N-Acetylputrescine:oxygen, EC 1.4.3.4
   N-Acetylputrescine + H2O + O2 → N4-Acetylaminobutanal + NH3 + H2O2  (cytosol)
   Genes: rrs:RoseRS_2594

21. 4-Guanidinobutanamide amidohydrolase, EC 3.5.1.4
   4-Guanidinobutanamide + H2O → 4-Guanidinobutanoate + NH3  (cytosol)
   Genes: vei:Veis_0353 or lagg:B0E33_10030

22. Creatinine amidohydrolase, EC 3.5.2.10
   Creatinine + H2O ⇌ Creatine  (cytosol)
   Genes: crs:FQB35_12790

23. carboxyspermidine carboxy-lyase (spermidine-forming), EC 4.1.1.-, 4.1.1.96
   (2S)-2-amino-5-[(3-aminopropyl)amino]pentanoate + H+ → CO2 + Spermidine  (cytosol)
   Genes: ere:EUBREC_3342

24. carboxynorspermidine carboxy-lyase (norspermidine-forming), EC 4.1.1.-, 4.1.1.96
   (2S)-2-amino-4-[(3-aminopropyl)amino]butanoate + H+ → Bis(3-aminopropyl)amine + CO2  (cytosol)
   Genes: ere:EUBREC_3342